# De Novo Triacylglycerol Biosynthesis TG(22:0/15:0/a-25:0) (SMP0102503, PW103543)

Organism: Mus musculus
Category: Metabolic
Propagated by homology from PW036991

## Reactions and transport
1. NADH + Dihydroxyacetone phosphate + Hydrogen Ion => NAD + Glycerol 3-phosphate; catalysed by Glycerol-3-phosphate dehydrogenase [NAD(+)], cytoplasmic (Gpd1)
2. Docosanoyl-CoA + Glycerol 3-phosphate => Coenzyme A + LPA(22:0/0:0); catalysed by Glycerol-3-phosphate acyltransferase 1, mitochondrial (Gpam)
3. Transport: LPA(22:0/0:0) [Mitochondrial Outer Membrane] => LPA(22:0/0:0) [Endoplasmic Reticulum Membrane]
4. Pentadecanoyl-CoA + LPA(22:0/0:0) => Coenzyme A + PA(22:0/15:0); catalysed by 1-acyl-sn-glycerol-3-phosphate acyltransferase beta (Agpat2)
5. Water + PA(22:0/15:0) => DG(22:0/15:0/0:0) + Phosphate; catalysed by Phosphatidate phosphatase LPIN1 (Lpin1)
6. DG(22:0/15:0/0:0) + Anteisopentacosanoyl-CoA => Coenzyme A + TG(22:0/15:0/a-25:0); catalysed by Diacylglycerol O-acyltransferase 1 (Dgat1)

## Linked pathways
Glycolysis via Dihydroxyacetone phosphate

## Proteins
Diacylglycerol O-acyltransferase 1 (Dgat1, Q9Z2A7); Glycerol-3-phosphate acyltransferase 1, mitochondrial (Gpam, Q61586); Phosphatidate phosphatase LPIN1 (Lpin1, Q91ZP3); 1-acyl-sn-glycerol-3-phosphate acyltransferase beta (Agpat2, Q8K3K7); Glycerol-3-phosphate dehydrogenase [NAD(+)], cytoplasmic (Gpd1, P13707)

## Metabolites
Anteisopentacosanoyl-CoA; Coenzyme A; DG(22:0/15:0/0:0); Dihydroxyacetone phosphate; Docosanoyl-CoA; Glycerol 3-phosphate; Hydrogen Ion; LPA(22:0/0:0); NAD; NADH; PA(22:0/15:0); Pentadecanoyl-CoA; Phosphate; TG(22:0/15:0/a-25:0); Water

## Description
A triglyceride (TG, triacylglycerol, TAG, or triacylglyceride) is an ester derived from glycerol and three fatty acids. Triglycerides are the main constituents of body fat in humans and other animals, as well as vegetable fat. They are also present in the blood to enable the bidirectional transference of adipose fat and blood glucose from the liver, and are a major component of human skin oils (Wikipedia). De novo biosynthesis of triglycerides is also known as the phosphatidic acid pathway, and it is mainly associated with the liver and adipose tissue. All membrane-localized enzymes are coloured dark green in the image. First, dihydroxyacetone phosphate (or glycerone phosphate) from glycolysis is used by the cytosolic enzyme glycerol-3-phosphate dehydrogenase [NAD(+)] to synthesize sn-glycerol 3-phosphate. Second, the mitochondrial outer membrane enzyme glycerol-3-phosphate acyltransferase esterifies an acyl-group to the sn-1 position of sn-glycerol 3-phosphate to form 1-acyl-sn-glycerol 3-phosphate (lysophosphatidic acid or LPA). The next three steps are localized to the endoplasmic reticulum membrane. The enzyme 1-acyl-sn-glycerol-3-phosphate acyltransferase converts LPA into phosphatidic acid (1,2-diacyl-sn-glycerol 3-phosphate) by esterifying an acyl-group to the sn-2 position of the glycerol backbone. Next, magnesium-dependent phosphatidate phosphatase catalyzes the conversion of phosphatidic acid into diacylglycerol. Last, the enzyme diacylglycerol O-acyltransferase synthesizes triacylglycerol from diacylglycerol and a fatty acyl-CoA.

## References
PMID 8944226